AGORA2 Streptococcus pneumoniae GA13856: Pentose phosphate pathway
Organism: Streptococcus pneumoniae GA13856
18 reactions and 17 genes.

- 2-Dehydro-3-deoxy-D-gluconate 6-phosphate <-> Glyceraldehyde 3-phosphate + Pyruvate in the cytosol. 2-dehydro-3-deoxy-D-gluconate-6-phosphate (EC 4.1.2.14), encoded by 760775.3.271_1.peg.
- 2-deoxy-D-ribose 5-phosphate(2-) <-> Acetaldehyde + Glyceraldehyde 3-phosphate in the cytosol. 2-Deoxy-D-ribose-5-phosphate acetaldehyde-lyase (EC 4.1.2.4), encoded by SPAR34_RS06790.
- alpha-D-Ribose 5-phosphate + D-xylulose 5-phosphate(2-) <-> Glyceraldehyde 3-phosphate + Sedoheptulose 7-phosphate in the cytosol. Transketolase (EC 2.2.1.1), encoded by 760775.3.1868_42.peg or 760775.3.1976_43.peg or 760775.3.1977_44.peg.
- D-Erythrose 4-phosphate + D-xylulose 5-phosphate(2-) <-> D-Fructose 6-phosphate + Glyceraldehyde 3-phosphate in the cytosol. Transketolase (EC 2.2.1.1), encoded by 760775.3.1868_42.peg or 760775.3.1976_43.peg or 760775.3.1977_44.peg.
- ATP + Sedoheptulose 7-phosphate -> ADP + proton + Sedoheptulose 1,7-bisphosphate in the cytosol. ATPSedoheptulose 7-phosphate 1-phosphotransferase (EC 2.7.1.11), encoded by SPAR34_RS07075.
- Sedoheptulose 1,7-bisphosphate <-> Dihydroxyacetone phosphate + D-Erythrose 4-phosphate in the cytosol. Sedoheptulose 1,7-bisphosphate D-glyceraldehyde-3-phosphate-lyase (EC 4.1.2.13), encoded by SPAR34_RS05775.
- beta-D-glucose 6-phosphate + Nicotinamide adenine dinucleotide phosphate <-> 6-phospho-D-glucono-1,5-lactone + proton + Nicotinamide adenine dinucleotide phosphate - reduced in the cytosol. beta-D-Glucose-6-phosphateNADP+ 1-oxoreductase (EC 1.1.1.49), encoded by 760775.3.1136_46.peg.
- 6-phospho-D-glucono-1,5-lactone + Water -> 6-Phospho-D-gluconate + proton in the cytosol. 6-Phosphogluconolactonase (EC 3.1.1.31), encoded by 760775.3.1377_32.peg.
- 6-Phospho-D-gluconate + Nicotinamide adenine dinucleotide phosphate -> Carbon dioxide + Nicotinamide adenine dinucleotide phosphate - reduced + D-ribulose 5-phosphate(2-) in the cytosol. Phosphogluconate Dehydrogenase (EC 1.1.1.351, 1.1.1.44), encoded by 760775.3.323_18.peg or 760775.3.324_18.peg.
- D-ribulose 5-phosphate(2-) <-> D-xylulose 5-phosphate(2-) in the cytosol. Ribulose 5-Phosphate 3-Epimerase (EC 5.1.3.1), encoded by SPAR34_RS11960.
- alpha-D-Ribose 5-phosphate <-> D-ribulose 5-phosphate(2-) in the cytosol. Ribose-5-Phosphate Isomerase (EC 5.3.1.6), encoded by SPAR34_RS06720.
- D-Glucose 6-phosphate + Nicotinamide adenine dinucleotide phosphate -> 6-phospho-D-glucono-1,5-lactone + proton + Nicotinamide adenine dinucleotide phosphate - reduced in the cytosol. glucose 6-phosphate dehydrogenase, encoded by 760775.3.1136_46.peg.
- alpha-D-Ribose 1-phosphate <-> alpha-D-Ribose 5-phosphate in the cytosol. Phosphopentomutase (EC 5.4.2.-, 5.4.2.2, 5.4.2.7), encoded by SPAR34_RS06725.
- ATP + alpha-D-Ribose 5-phosphate <-> AMP + proton + 5-Phospho-alpha-D-ribose 1-diphosphate in the cytosol. Phosphoribosylpyrophosphate Synthetase (EC 2.7.6.1), encoded by SPAR34_RS08025 or SPAR34_RS03280.
- ATP + L-Ribulose -> ADP + proton + L-Ribulose 5-phosphate in the cytosol. L-ribulokinase (L-ribulose) (EC 2.7.1.16), no gene assigned.
- Nicotinamide adenine dinucleotide + xylitol <-> proton + Nicotinamide adenine dinucleotide - reduced + D-xylulose in the cytosol. Xylitol Dehydrogenase (D-Xyulose-Forming) (EC 1.1.1.9), encoded by SPAR34_RS08730.
- ATP + D-xylulose -> ADP + proton + D-xylulose 5-phosphate(2-) in the cytosol. Xylulokinase (EC 2.7.1.17), no gene assigned.
- 2-Deoxy-D-ribose 1-phosphate <-> 2-deoxy-D-ribose 5-phosphate(2-) in the cytosol. 2-Deoxy-D-Ribose 1-Phosphate 1, 5-Phosphomutase Ec:5.4.2.7, encoded by SPAR34_RS06725.